Naive_SpecificModel_matlab (HelikarLab/COMO): Pyruvate metabolism
Organism: Homo sapiens
12 reactions and 22 genes.

reaction | equation | compartment | EC | gene rule | PMID
GLYOX: Hydroxyacylglutathione hydrolase | H2O + (R)-S-Lactoylglutathionate -> Reduced Glutathione + H+ + (R)-Lactate | cytoplasm | 3.1.2.6 | HAGH or HAGHL | -
GLYOXm: Hydroxyacylglutathione hydrolase  mitochondrial | H2O + (R)-S-Lactoylglutathionate -> Reduced Glutathione + H+ + (R)-Lactate | mitochondrion | 3.1.2.6 | HAGH | -
LCADi: Lactaldehyde dehydrogenase | H2O + (S)-Lactaldehyde + NAD+ -> 2 H+ + (S)-Lactate + NADH | cytoplasm | 1.2.1.21 | ALDH3A1 or ALDH9A1 or ALDH1A2 or ALDH3A2 or ALDH3B2 or ALDH3B1 or ALDH1A1 or ALDH7A1 or ALDH1A3 | -
LCADi_D: Lactaldehyde dehydrogenase | H2O + (R)-Lactaldehyde + NAD+ -> 2 H+ + (R)-Lactate + NADH | cytoplasm | 1.2.1.21 | ALDH3A1 or ALDH9A1 or ALDH1A2 or ALDH3A2 or ALDH3B2 or ALDH3B1 or ALDH1A1 or ALDH7A1 or ALDH1A3 | -
LCADim | H2O + (S)-Lactaldehyde + NAD+ -> 2 H+ + (S)-Lactate + NADH | mitochondrion | 1.2.1.3 | ALDH6A1 or ALDH5A1 or ALDH4A1 or ALDH18A1 or ALDH2 or ALDH1B1 | -
LDH_Lm: L-lactate dehydrogenase, mitochondria | (S)-Lactate + NAD+ <-> H+ + NADH + Pyruvate | mitochondrion | 1.1.1.27 | LDHA or LDHB or LDHD | -
ME1m: Malic enzyme  NAD   mitochondrial | (S)-Malate + NAD+ -> CO2 + NADH + Pyruvate | mitochondrion | 1.1.1.40 | ME2 | -
ME2m: Malic enzyme  NADP   mitochondrial | (S)-Malate + NADP+ -> CO2 + NADPH + Pyruvate | mitochondrion | 1.1.1.40 | ME2 or ME3 | -
MGSA: Methylglyoxal synthase | Dihydroxyacetone Phosphate -> Methylglyoxal + Orthophosphate | cytoplasm | 4.2.3.3 | - | -
r0055 | H2O + Methylglyoxal + NADP+ -> 2 H+ + NADPH + Pyruvate | cytoplasm | 1.2.1.49 | - | -
MGSA2: Methyglyoxylate synthase 2 (from g3p) | Glyceraldehyde 3-Phosphate -> Methylglyoxal + Orthophosphate | cytoplasm | 4.2.3.3 | - | -
r0818: Transport reaction | Deoxyuridine-5'-Monophosphate [mitochondrion] -> Deoxyuridine-5'-Monophosphate [cytoplasm] | several | - | - | -